AGORA 1.03 Aeromonas media WS: Urea cycle
Organism: Aeromonas media WS
7 reactions and 13 genes.

- Acetyl-CoA + L-glutamate(1-) → N-acetyl-L-glutamate(2-) + CoA + H+ in the cytosol. N-acetylglutamate synthase (EC 2.3.1.1), encoded by g.239700.CDS.669 or g.239700.CDS.2944 or g.239700.CDS.2026 or g.239700.CDS.3311.
- N(2)-acetyl-L-ornithine + H2O ⇌ acetate + Ornithine in the cytosol. Acetylornithine deacetylase, reversible, encoded by g.239700.CDS.274 or g.239700.CDS.2532.
- Carbamoyl phosphate + Ornithine ⇌ L-citrulline + H+ + phosphate in the cytosol. ornithine carbamoyltransferase (EC 2.1.3.3), encoded by g.239700.CDS.405 or g.239700.CDS.3014.
- H+ + Ornithine → CO2 + Putrescine in the cytosol. Ornithine Decarboxylase (EC 4.1.1.17), encoded by g.239700.CDS.872 or g.239700.CDS.2872.
- S-Adenosylmethioninamine + Putrescine → 5-Methylthioadenosine + H+ + Spermidine in the cytosol. Spermidine Synthase (EC 2.5.1.16), encoded by g.239700.CDS.3027 or g.239700.CDS.3031.
- 2-acetamido-5-oxopentanoate + NADP+ + phosphate ⇌ N-acetyl-L-gamma-glutamyl phosphate(3-) + H+ + NADPH in the cytosol. N-acetyl-g-glutamyl-phosphate reductase (EC 1.2.1.38), encoded by g.239700.CDS.152.
- L-Glutamate 5-semialdehyde → 1-Pyrroline-5-carboxylate + H2O + H+ in the cytosol. L-Glutamate 5-Semialdehyde Dehydratase (Spontaneous), encoded by unknown gene.

Genes: g.239700.CDS.669, g.239700.CDS.2944, g.239700.CDS.2026, g.239700.CDS.3311, g.239700.CDS.274, g.239700.CDS.2532, g.239700.CDS.152, g.239700.CDS.405, g.239700.CDS.3014, g.239700.CDS.872, g.239700.CDS.2872, g.239700.CDS.3027, g.239700.CDS.3031